Glutamate metabolism in Escherichia coli p0305293 2
Subsystem of AGORA2 Escherichia coli p0305293 2, a genome-scale metabolic model of Escherichia coli p0305293 2, version 2.01. It holds 11 reactions and 19 genes.

reaction | equation | compartment | EC | gene rule | PMID
GLUR: glutamate racemase | D-Glutamate <=> L-glutamate | cytosol | 5.1.1.3 | 1116090.3.4619.peg | -
ABTAr: 4-aminobutyrate transaminase | 4-Aminobutanoate + 2-Oxoglutarate <=> L-glutamate + Succinic semialdehyde | cytosol | 2.6.1.19 | ECP03052932_RS16140 or ECP03052932_RS09190 | -
ALATA_L: L-Alanine Transaminase | 2-Oxoglutarate + L-alanine <=> L-glutamate + Pyruvate | cytosol | 2.6.1.2 | 1116090.3.2838.peg | -
GLNS: Glutamine Synthetase | ATP + L-glutamate + Ammonium => ADP + L-glutamine + H+ + phosphate | cytosol | 6.3.1.2 | 1116090.3.4498_18.peg | -
GLUN: glutaminase | L-glutamine + H2O => L-glutamate + Ammonium | cytosol | 1.4.1.13, 1.4.7.1, 3.5.1.2, 3.5.1.38, 4.3.3.6, 6.3.4.2, 6.3.5.2, 6.3.5.4, 6.3.5.5 | 1116090.3.2021.peg or 1116090.3.831.peg | -
GLUDC: Glutamate Decarboxylase | L-glutamate + H+ => 4-Aminobutanoate + CO2 | cytosol | 4.1.1.15 | ECP03052932_RS01485 or ECP03052932_RS10085 or ECP03052932_RS10080 or ECP03052932_RS20855 | -
GLUDy: glutamate dehydrogenase (NADP) | L-glutamate + H2O + NADP+ <=> 2-Oxoglutarate + H+ + NADPH + Ammonium | cytosol | 1.4.1.4 | 1116090.3.2286_8.peg | -
GLUOX: L-Glutamate:NADP+ oxidoreductase (transaminating) | 2 L-glutamate + NADP+ <=> 2-Oxoglutarate + L-glutamine + H+ + NADPH | cytosol | 1.4.1.13 | ECP03052932_RS19695 and ECP03052932_RS15920 | -
GLUSx: glutamate synthase (NADH2) | 2-Oxoglutarate + L-glutamine + H+ + NADH => 2 L-glutamate + NAD+ | cytosol | 1.4.1.13 | 1116090.3.2992_2.peg or 1116090.3.3444_2.peg or 1116090.3.3900_1.peg or 1116090.3.3901_2.peg | -
P5CD: 1-pyrroline-5-carboxylate dehydrogenase | 1-Pyrroline-5-carboxylate + 2 H2O + NAD+ => L-glutamate + H+ + NADH | cytosol | 1.5.1.12 | ECP03052932_RS07245 | -
PUTA3: 1-pyrroline-5-carboxylate dehydrogenase | L-Glutamate 5-semialdehyde + H2O + NAD+ => L-glutamate + 2 H+ + NADH | cytosol | 1.5.1.12 | ECP03052932_RS07245 | -